574093.3 (emmamglass/Bacterial_Pathogens_GENRE_Database): Drug metabolism - cytochrome P450
Organism: Streptococcus pneumoniae AP200
4 reactions and 5 genes.
The model file names no subsystems; reactions are grouped by the subsystem or pathway that their identifiers have in BiGG, VMH, KEGG or MetaCyc, so a group may be only a fragment of its pathway.
Identifiers like spn:SP_1855 are KEGG genes, often of other species, which seem to stand in for this genome's matching genes.

1. 2-phenyl-1,3-propanediol monocarbamate:NAD+ oxidoreductase, EC 1.1.1.1
   2-Phenyl-1,3-propanediol monocarbamate + NAD ⇌ 3-Carbamoyl-2-phenylpropionaldehyde + NADH + H+  (cytosol)
   Genes: spn:SP_1855 or std:SPPN_10495 or sne:SPN23F02730

2. 4-hydroxy-5-phenyltetrahydro-1,3-oxazin-2-one:NAD+ oxidoreductase, EC 1.1.1.1
   4-Hydroxy-5-phenyltetrahydro-1,3-oxazin-2-one + NAD → 5-Phenyl-1,3-oxazinane-2,4-dione + NADH + H+  (cytosol)
   Genes: spn:SP_1855 or std:SPPN_10495 or sne:SPN23F02730

3. alcophosphamide:NAD+ oxidoreductase, EC 1.1.1.1
   Aldophosphamide + NADH + H+ ⇌ Alcophosphamide + NAD  (cytosol)
   Genes: spn:SP_1855 or std:SPPN_10495 or sne:SPN23F02730

4. 4-Glutathionyl Cyclophosphamide Hydrolase, EC 2.5.1.18
   GSH + Aldophosphamide ⇌ 4-Glutathionyl cyclophosphamide + H2O  (cytosol)
   Genes: sas:SAS0873 or sjp:SJA_C1-19860